One subsystem of newmethylococcus (xinlia/BuildGEM), a genome-scale metabolic model of an organism or community that the file does not name: 6 reactions and 5 genes.

1. undecaprenyl-diphosphate phosphohydrolase, EC 3.6.1.27
   water + ditrans,octacis-Undecaprenyl diphosphate → Phosphoric acid + ditrans,octacis-Undecaprenyl phosphate  (cytoplasm)
   Genes: MCA0666 or MCA2985

2. UDP-N-acetylmuramoyl-L-alanyl-gamma-D-glutamyl-meso-2,6-diaminopimeloyl-D-alanyl-D-alanine:undecaprenyl-phosphate phospho-N-acetylmuramoyl-pentapeptide-transferase, EC 2.7.8.13
   ditrans,octacis-Undecaprenyl phosphate + UDP-N-acetylmuramoyl-L-alanyl-D-gamma-glutamyl-6-carboxy-L-lysyl-D-alanyl-D-alanine → Undecaprenyl-diphospho-N-acetylmuramoyl-L-alanyl-D-glutamyl-meso-2,6-diaminopimeloyl-D-alanyl-D-alanine + 5'Uridylic acid  (cytoplasm)
   Genes: MCA2432

3. UDP-N-acetyl-D-glucosamine:undecaprenyl-diphospho-N-acetylmuramoyl-L-alanyl-gamma-D-glutamyl-meso-2,6-diaminopimeloyl-D-alanyl-D-alanine 4-beta-N-acetylglucosaminlytransferase, EC 2.4.1.227
   UDP-N-acetylglucosamine + Undecaprenyl-diphospho-N-acetylmuramoyl-L-alanyl-D-glutamyl-meso-2,6-diaminopimeloyl-D-alanyl-D-alanine → Uridine 5'-diphosphate + Undecaprenyl-diphospho-N-acetylmuramoyl-(N-acetylglucosamine)-L-alanyl-D-glutamyl-meso-2,6-diaminopimeloyl-D-alanyl-D-alanine  (cytoplasm)
   Genes: MCA2429

4. UDPMurAc(oyl-L-Ala-D-gamma-Glu-L-Lys-D-Ala-D-Ala):undecaprenyl-phosphate phospho-N-acetylmuramoyl-pentapeptide-transferase, EC 2.7.8.13
   ditrans,octacis-Undecaprenyl phosphate + UDP-N-acetylmuramoyl-L-alanyl-D-glutamyl-L-lysyl-D-alanyl-D-alanine → MurAc(oyl-L-Ala-D-gamma-Glu-L-Lys-D-Ala-D-Ala)-diphospho-undecaprenol; + 5'Uridylic acid  (cytoplasm)
   Genes: MCA2432

5. UDP-N-acetyl-D-glucosamine:N-acetyl-alpha-D-muramyl(oyl-L-Ala-gamma-D-Glu-L-Lys-D-Ala-D-Ala)-diphosphoundecaprenol 4-beta-N-acetylglucosaminlytransferase, EC 2.4.1.227
   UDP-N-acetylglucosamine + MurAc(oyl-L-Ala-D-gamma-Glu-L-Lys-D-Ala-D-Ala)-diphospho-undecaprenol; → Uridine 5'-diphosphate + GlcNAc-(1->4)-MurNAc(oyl-L-Ala-gamma-D-Glu-L-Lys-D-Ala-D-Ala)-diphosphoundecaprenol  (cytoplasm)
   Genes: MCA2429

6. UDP-N-acetylmuramoyl-L-alanyl-D-glutamyl-L-lysine:alanyl-D-alanine ligase (ADP-forming), EC 6.3.2.10
   ATP + D-Ala-D-Ala + UDP-N-acetyl-alpha-D-muramoyl-L-alanyl-gamma-D-glutamyl-L-lysine → Adenosine 5'-diphosphate + Phosphoric acid + UDP-N-acetylmuramoyl-L-alanyl-D-glutamyl-L-lysyl-D-alanyl-D-alanine  (cytoplasm)
   Genes: MCA1294

Genes: MCA2429, MCA2432, MCA0666, MCA2985, MCA1294

Subsystem: Peptidoglycan biosynthesis